Nucleotide salvage pathway in Enterococcus faecalis RMC1
Subsystem of AGORA2 Enterococcus faecalis RMC1, a genome-scale metabolic model of Enterococcus faecalis RMC1, version 2.01. It holds 4 reactions and 4 genes.

1. Adenine Phosphoribosyltransferase, EC 2.4.2.7, 2.4.2.8
   Adenine + 5-Phospho-alpha-D-ribose 1-diphosphate -> AMP + Diphosphate  (cytosol)
   Genes: WO5_RS12910
   Rhea 16612; KEGG R00190; MetaNetX MNXR95482

2. Guanine Phosphoribosyltransferase, EC 2.4.2.22, 2.4.2.7, 2.4.2.8
   Guanine + 5-Phospho-alpha-D-ribose 1-diphosphate -> GMP + Diphosphate  (cytosol)
   Genes: WO5_RS05300
   Rhea 25427; KEGG R01229; MetaNetX MNXR100409

3. Hypoxanthine Phosphoribosyltransferase (Hypoxanthine), EC 2.4.2.8
   Hypoxanthine + 5-Phospho-alpha-D-ribose 1-diphosphate -> IMP + Diphosphate  (cytosol)
   Genes: WO5_RS05300
   Rhea 17976; KEGG R01132; MetaNetX MNXR100752

4. uracil phosphoribosyltransferase, EC 2.4.2.9
   5-Phospho-alpha-D-ribose 1-diphosphate + uracil -> Diphosphate + UMP  (cytosol)
   Genes: WO5_RS13070 and (WO5_RS16365 or WO5_RS13070)
   KEGG R00966; MetaNetX MNXR105142